# Cardiolipin Biosynthesis CL(8:0/i-17:0/18:2(9Z,11Z)/19:0) (SMP0519343)

Organism: Mus musculus
Category: Metabolite Pathway / Metabolic

## Description
Cardiolipin (CL) is an important component of the inner mitochondrial membrane where it constitutes about 20% of the total lipid composition. It is essential for the optimal function of numerous enzymes that are involved in mitochondrial energy metabolism (Wikipedia). Cardiolipin biosynthesis occurs mainly in the mitochondria, but there also exists an alternative synthesis route for CDP-diacylglycerol that takes place in the endoplasmic reticulum. This second route may supplement this pathway. All membrane-localized enzymes are coloured dark green in the image. First, dihydroxyacetone phosphate (or glycerone phosphate) from glycolysis is used by the cytosolic enzyme glycerol-3-phosphate dehydrogenase [NAD(+)] to synthesize sn-glycerol 3-phosphate. Second, the mitochondrial outer membrane enzyme glycerol-3-phosphate acyltransferase esterifies an acyl-group to the sn-1 position of sn-glycerol 3-phosphate to form 1-acyl-sn-glycerol 3-phosphate (lysophosphatidic acid or LPA). Third, the enzyme 1-acyl-sn-glycerol-3-phosphate acyltransferase converts LPA into phosphatidic acid (PA or 1,2-diacyl-sn-glycerol 3-phosphate) by esterifying an acyl-group to the sn-2 position of the glycerol backbone. PA is then transferred to the inner mitochondrial membrane to continue cardiolipin synthesis. Fourth, magnesium-dependent phosphatidate cytidylyltransferase catalyzes the conversion of PA into CDP-diacylglycerol. Fifth, CDP-diacylglycerol--glycerol-3-phosphate 3-phosphatidyltransferase synthesizes phosphatidylglycerophosphate (PGP). Sixth, phosphatidylglycerophosphatase and protein-tyrosine phosphatase dephosphorylates PGP to form phosphatidylglycerol (PG). Last, cardiolipin synthase catalyzes the synthesis of cardiolipin by transferring a phosphatidyl group from a second CDP-diacylglycerol to PG. It requires a divalent metal cation cofactor.

## Proteins
Glycerol-3-phosphate dehydrogenase [NAD(+)], cytoplasmic (Gpd1, P13707); 1-Acyl-sn-glycerol-3-phosphate acyltransferase epsilon (Agpat5, Q9D1E8); Phosphatidate cytidylyltransferase 2 (Cds2, Q99L43); CDP-diacylglycerol--glycerol-3-phosphate 3-phosphatidyltransferase, mitochondrial (Pgs1, Q8BHF7); Phosphatidylglycerophosphatase and protein-tyrosine phosphatase 1 (Ptpmt1, Q66GT5)

## Metabolites
Cytidine monophosphate; Cytidine triphosphate; Dihydroxyacetone phosphate; Glycerol 3-phosphate; Isoheptadecanoyl-CoA; LysoPA(8:0/0:0); NAD; NADH; Octanoyl-CoA; PA(8:0/i-17:0); PG(16:0/16:0)

## Reactions among these elements
1. Dihydroxyacetone phosphate + NADH => Glycerol 3-phosphate + NAD; catalysed by Glycerol-3-phosphate dehydrogenase [NAD(+)], cytoplasmic (Gpd1)
2. Octanoyl-CoA + Glycerol 3-phosphate => Coenzyme A + LysoPA(8:0/0:0); catalysed by Glycerol-3-phosphate acyltransferase (Gpam)
3. LysoPA(8:0/0:0) + Isoheptadecanoyl-CoA => Coenzyme A + PA(8:0/i-17:0); catalysed by 1-Acyl-sn-glycerol-3-phosphate acyltransferase epsilon

## References
PMID 3027100, PMID 3755721, PMID 3015943, PMID 1721057, PMID 16682971, PMID 16141072